Valine, leucine and isoleucine degradation in Tannerella forsythia 92A2
Subsystem of 203275.8 (emmamglass/PATHGENN), a genome-scale metabolic model of Tannerella forsythia 92A2. It holds 12 reactions and 10 genes.
The model file names no subsystems; reactions are grouped by the subsystem or pathway that their identifiers have in BiGG, VMH, KEGG or MetaCyc, so a group may be only a fragment of its pathway.
The model names genes by KEGG entries, such as lbj:LBJ_1648. These are probably homologs, not this organism's own genes.

1. Isovaleryl-Coa Dehydrogenase (rxn27956_c), EC 1.3.8.4, 1.3.99.10, 1.3.99.3
   Isovaleryl-CoA + FAD ⇌ Dimethylacryloyl-CoA + FADH2  (cytosol)
   Genes: lbj:LBJ_1648

2. Beta-Methylcrotonyl-Coa Carboxylase (rxn27997_c), EC 6.4.1.4
   ATP + H2CO3 + Dimethylacryloyl-CoA → 3-Methylglutaconyl-CoA + ADP + Phosphate + H+  (cytosol)
   Genes: bbro:BAU06_00510

3. (R)-Methylmalonyl-Coa Coa-Carbonylmutase (rxn20202_c), EC 5.4.99.2
   L-methylmalonyl-CoA ⇌ Succinyl-CoA  (cytosol)
   Genes: tfo:BFO_2747 or tfo:BFO_2746

4. Valine Transaminase (rxn38055_c), EC 2.6.1.42, 2.6.1.6
   L-Valine + 2-Oxoglutarate ⇌ L-Glutamate + 3-Methyl-2-oxobutanoate  (cytosol)
   Genes: tfo:BFO_3130

5. Isoleucine Transaminase (rxn38053_c), EC 2.6.1.42
   L-Isoleucine + 2-Oxoglutarate ⇌ L-Glutamate + 3MOP  (cytosol)
   Genes: tfo:BFO_3130

6. BRANCHED-CHAINAMINOTRANSFERLEU-RXN (rxn38054_c), EC 2.6.1.42, 2.6.1.6, 2.6.1.67
   L-Leucine + 2-Oxoglutarate ⇌ L-Glutamate + 4MOP  (cytosol)
   Genes: tfo:BFO_3130

7. 3-methyl-2-oxobutanoate dehydrogenase, 4-Methyl-2-oxopentanoate transforming (rxn35554_c), EC 1.2.4.4
   4MOP + TPP + H+ ⇌ 3-Methyl-1-hydroxybutyl-TPP + CO2  (cytosol)
   Genes: sta:STHERM_c19760 or app:CAP2UW1_1243

8. 3-methyl-2-oxobutanoate dehydrogenase, 3-Methyl-2-oxopentanoate transforming (rxn35553_c), EC 1.2.4.4
   3MOP + TPP + H+ ⇌ 2-Methyl-1-hydroxybutyl-TPP + CO2  (cytosol)
   Genes: sta:STHERM_c19760 or app:CAP2UW1_1243

9. 3-methyl-2-oxobutanoate dehydrogenase (rxn35549_c), EC 1.2.4.4
   TPP + H+ + 3-Methyl-2-oxobutanoate ⇌ CO2 + 2-Methyl-1-hydroxypropyl-TPP  (cytosol)
   Genes: sta:STHERM_c19760 or app:CAP2UW1_1243

10. 3-methyl-2-oxobutanoate dehydrogenase, 2-Methyl-1-hydroxypropyl-ThPP transforming (rxn35551_c), EC 1.2.4.4
   2-Methyl-1-hydroxypropyl-TPP + Lipoamide ⇌ TPP + S-(2-Methylpropionyl)-dihydrolipoamide  (cytosol)
   Genes: sta:STHERM_c19760 or app:CAP2UW1_1243

11. Methylmalonyl-Coa Epimerase (rxn01996_c), EC 5.1.99.1
   L-methylmalonyl-CoA ⇌ D-methylmalonyl-CoA  (cytosol)
   Genes: tfo:BFO_0966 or pri:PRIO_6769

12. Propionyl-Coa Carboxylase (rxn20619_c), EC 6.4.1.3
   ATP + Propionyl-CoA + H2CO3 → ADP + Phosphate + H+ + D-methylmalonyl-CoA  (cytosol)
   Genes: ddf:DEFDS_1228